ModelinRefCondition_dgdg180_c (bgoli/cbmpy-dev): genome-scale metabolic model of an organism or community that the file does not name
File ModelinRefCondition_dgdg180_c.xml in the GitHub repository bgoli/cbmpy-dev.
Model "FAMESynFBAModel_5a03c09ddb57799ed03435916b9114e0" (cbmpy_fbc_model) generated with CBMPy (0.7.3.346) on Sun, 09 Oct 2016 21:55:59.

The model has 905 reactions, 817 metabolites and 0 genes. Metabolites by compartment: cytosol 696, periplasm 59, extracellular space 52, thylakoid lumen 10.
The model file names no subsystems; reactions are grouped by the subsystem or pathway that their identifiers have in BiGG, VMH, KEGG or MetaCyc, so a group may be only a fragment of its pathway.

Subsystems (reactions, genes):
- Cell Envelope Biosynthesis: 70, 0
- Cofactor and Prosthetic Group Biosynthesis: 67, 0
- Exchange and demand reactions: 61, 0
- Reactions with no subsystem: 47, 0
- Transport, Outer Membrane Porin: 44, 0
- Nucleotide Salvage Pathway: 40, 0
- Transport: 35, 0
- Arginine and proline metabolism: 34, 0
- Fatty acid biosynthesis: 30, 0
- Glycerophospholipid metabolism: 24, 0
- Transport, Inner Membrane: 23, 0
- Galactolipids metabolism: 23, 0
- Glycolysis / Gluconeogenesis: 22, 0
- Alternate Carbon Metabolism: 19, 0
- Tyrosine, Tryptophan, and Phenylalanine Metabolism: 19, 0
- tRNA charging: 19, 0
- Porphyrin and chlorophyll metabolism: 19, 0
- Purine and Pyrimidine Biosynthesis: 17, 0
- Oxidative Phosphorylation: 16, 0
- Valine, leucine, and isoleucine metabolism: 14, 0
- Carotenoid biosynthesis: 13, 0
- Pentose phosphate pathway: 12, 0
- Folate Metabolism: 12, 0
- Photosynthesis: 11, 0
- Inorganic Ion Transport and Metabolism: 11, 0
- Sulfolipid Biosynthesis: 10, 0
- Histidine metabolism: 10, 0
- Threonine and Lysine Metabolism: 10, 0
- Citric Acid Cycle: 7, 0
- Ubiquinone and other pterpenoids biosynthesis: 7, 0
- Alanine and Aspartate Metabolism: 6, 0
- Cysteine Metabolism: 6, 0
- Glutamate metabolism: 6, 0
- Lipopolysaccharide Biosynthesis / Recycling: 5, 0
- Pyruvate metabolism: 5, 0
- Glyoxylate and dicarboxylate metabolism: 5, 0
- Nitrogen metabolism: 5, 0
- Methionine Metabolism: 5, 0
- Vitamins and Cofactor Biosynthesis: 4, 0
- Riboflavin metabolism: 3, 0
- Starch and sucrose metabolism: 3, 0
- Fructose and mannose metabolism: 3, 0
- Terpenoid backbone biosynthesis: 3, 0
- Methylglyoxal Metabolism: 3, 0
- Anaplerotic Reactions: 3, 0
- Membrane Lipid Metabolism: 3, 0
- Peptidoglycan biosynthesis: 2, 0
- Vitamin B6 metabolism: 2, 0
- Butanoate metabolism: 2, 0
- Glyoxylate Metabolism: 2, 0
- Cofactor biosynthesis: Vitamin B12: 2, 0
- Heme Degradation: 2, 0
- PHB byosynthesis: 2, 0
- Nucleotides: 2, 0
- cyanophycin metabolism: 2, 0
- Central Metabolism: 2, 0
- Steroid biosynthesis: 2, 0
- Purine metabolism: 2, 0
- NAD Metabolism: 2, 0
- Pyrimidine metabolism: 2, 0
- Gluconeogenesis: 2, 0
- Glycine, serine, alanine, and threonine metabolism: 2, 0
- Polyprenyl Metabolism: 2, 0
- Glycogen and sucrose metabolism: 2, 0
- Tyrosine metabolism: 2, 0
- Folate biosynthesis: 2, 0
- Galactose metabolism: 2, 0
- Glutathione metabolism: 2, 0
- Glycine and Serine Metabolism: 2, 0
- Purine synthesis: 2, 0
- Transport: Thylakoid Membrane: 2, 0
- Nucleotide Metabolism: 1, 0
- Tetrahydrobiopterin: 1, 0
- ROS Detoxification: 1, 0
- Respiration: 1, 0
- Carbon fixation: 1, 0
- TCA cycle: 1, 0
- Amino Acid Metabolism: 1, 0
- Sulfur Cysteine and methionine metabolism: 1, 0
- Sterol Metabolism: 1, 0
- beta-Alanine metabolism: 1, 0
- Pyridoxine Metabolism: 1, 0
- Hydrogen production: 1, 0
- Phenylalanine metabolism: 1, 0
- Transport, Outer Membrane: 1, 0
- Cholesterol metabolism: 1, 0
- Thiamin Biosynthesis: 1, 0
- Thiamine metabolism: 1, 0
- CoA Biosynthesis: 1, 0
- Transport, extracellular: 1, 0
- Urea cycle/amino group metabolism: 1, 0
- Calvin cycle/Pentose phosphate pathway: 1, 0
- Biomass and maintenance functions: 1, 0
- IMP Biosynthesis: 1, 0
- Transport, ABC system: 1, 0
- Vitamin B12 metabolism: 1, 0
- COA SYNTHESIS: 1, 0
- Tryptophan metabolism: 1, 0
- Peptidoglycan Metabolism: 1, 0
- Cofactor and Prosthetic Group Biosynthesis, Porphyrin and Chlorophyll Metabolism: 1, 0
- Heme synthesis: 1, 0
- Inositol phosphate metabolism: 1, 0
- Terpenoid Biosynthesis: 1, 0
- Phenylalanine, tyrosine and tryptophan biosynthesis: 1, 0
- Glycerolipid metabolism: 1, 0
- Phylloquinone biosynthesis: 1, 0
- Glycine, serine and threonine metabolism: 1, 0
- Methionine and cysteine metabolism: 1, 0
- UREA CYCLE: 1, 0
- Photorespiration/Glyoxylate Degredation: 1, 0
- Aminosugar metabolism: 1, 0
- Carbohydrate Metabolism: 1, 0

Biomass reaction BiomassLipid: 0.13211 Digalactosyl-diacylglycerol(n-C16) + 0.009757 Digalactosyl-diacylglycerol(n-C16_1) + 0.00226 Digalactosyl-diacylglycerol(n-C18_0) + 0.002953 Digalactosyl-diacylglycerol(n-C18_1) + 0.002953 Digalactosyl-diacylglycerol(n-C18_1) + 0.033727 Digalactosyl-diacylglycerol(n-C18_2) + 0.073361 Digalactosyl-diacylglycerol(n-C18_3) + 0.000963 Digalactosyl-diacylglycerol(n-C18_3) + 0.00398 Digalactosyl-diacylglycerol(n-C18_4) + 0.192938 1,2-Diacyl-3-beta-D-galactosyl-sn-glycerol (n-C16) + 0.01123 1,2-Diacyl-3-beta-D-galactosyl-sn-glycerol (n-C16_1) + 0.000497 1,2-Diacyl-3-beta-D-galactosyl-sn-glycerol (n-C18_0) + 0.004602 1,2-Diacyl-3-beta-D-galactosyl-sn-glycerol (n-C18_1) + 0.004602 1,2-Diacyl-3-beta-D-galactosyl-sn-glycerol (n-C18_1) + 0.061434 1,2-Diacyl-3-beta-D-galactosyl-sn-glycerol (n-C18_2) + 0.091587 1,2-Diacyl-3-beta-D-galactosyl-sn-glycerol (n-C18_3) + 0.00046 1,2-Diacyl-3-beta-D-galactosyl-sn-glycerol (n-C18_3) + 0.002761 1,2-Diacyl-3-beta-D-galactosyl-sn-glycerol (n-C18_4) + 0.05087 Phosphatidylglycerol (dihexadecanoyl, n-C16_0) + 0.000867 Phosphatidylglycerol (dihexadec-9-enoyl, n-C16_1) + 0.001744 Phosphatidylglycerol (dioctadecanoyl, n-C18_0) + 0.003246 Phosphatidylglycerol (dioctadec-9-enoyl, n-C18_1) + 0.003246 Phosphatidylglycerol (dioctadec-enoyl, n-C18_1) + 0.032967 Phosphatidylglycerol (dioctadec-9-12-dienoyl, n-C18_2) + 6e-06 Phosphatidylglycerol (dioctadec-6-9-12-trienoyl, n-C18_3) + 0.008236 Phosphatidylglycerol (dioctadec-9-12-15-trienoyl, n-C18_3) + 6e-06 Phosphatidylglycerol (dioctadec-6-9-12-15-tetraenoyl, n-C18_4) + 0.151958 Sulfoquinovosyldiacylglycerol (n-C16_0) + 0.017555 Sulfoquinovosyldiacylglycerol (n-C16_1) + 0.003336 Sulfoquinovosyldiacylglycerol (n-C18_0) + 0.01952 Sulfoquinovosyldiacylglycerol (n-C18_1) + 0.01952 Sulfoquinovosyldiacylglycerol (n-C18_1) + 0.051887 Sulfoquinovosyldiacylglycerol (n-C18_2) + 0.001606 Sulfoquinovosyldiacylglycerol (n-C18_3) + 0.002224 Sulfoquinovosyldiacylglycerol (n-C18_3) + 6e-06 Sulfoquinovosyldiacylglycerol (n-C18_4) => Biomass Lipid

Biomass reaction BiomassProtein: 0.0849442 L-Alanine + 0.050423 L-Arginine + 0.0405602 L-Asparagine + 0.050323 L-Aspartate + 0.00996374 L-Cysteine + 0.0556556 L-Glutamine + 0.0605881 L-Glutamate + 0.0738726 Glycine + 0.018619 L-Histidine + 0.0628011 L-Isoleucine + 0.114131 L-Leucine + 0.0418688 L-Lysine + 0.0196255 L-Methionine + 0.040158 L-Phenylalanine + 0.0513274 L-Proline + 0.0580707 L-Serine + 0.0549512 L-Threonine + 0.0154991 L-Tryptophan + 0.0291865 L-Tyrosine + 0.0674315 L-Valine + 4.32 ATP + 4.32 H2O => 4.32 ADP + 4.32 Phosphate + 4.32 H+ + Biomass Protein